Organism: Rattus norvegicus
Category: Metabolic

## Reactions and transport
1. NADH + Dihydroxyacetone phosphate + Hydrogen Ion => NAD + Glycerol 3-phosphate; catalyst: Glycerol-3-phosphate dehydrogenase [NAD(+)], cytoplasmic (Gpd1l)
2. Decanoyl-CoA + Glycerol 3-phosphate => Coenzyme A + LPA(10:0/0:0); catalyst: Glycerol-3-phosphate acyltransferase 2, mitochondrial (Gpat2)
3. Transport: LPA(10:0/0:0) [Mitochondrial Outer Membrane] => LPA(10:0/0:0) [Endoplasmic Reticulum Membrane]
4. Heneicosanoyl-CoA + LPA(10:0/0:0) => Coenzyme A + PA(10:0/21:0); catalyst: 1-acylglycerol-3-phosphate O-acyltransferase 1
5. Water + PA(10:0/21:0) => DG(10:0/21:0/0:0) + Phosphate; catalyst: Lipin 2
6. DG(10:0/21:0/0:0) + Isononadecanoyl-CoA => Coenzyme A + TG(10:0/21:0/i-19:0); catalyst: Diacylglycerol O-acyltransferase (Dgat1)

## Linked pathways
Glycolysis via Dihydroxyacetone phosphate

## Proteins
Glycerol-3-phosphate dehydrogenase [NAD(+)] (Gpd1l, D3ZAP9); Glycerol-3-phosphate acyltransferase 2, mitochondrial (Gpat2, D3ZI76); 1-acylglycerol-3-phosphate O-acyltransferase 1; Lipin 2; Diacylglycerol O-acyltransferase 1 (Dgat1, Q9ERM3)

## Metabolites
Coenzyme A; DG(10:0/21:0/0:0); Decanoyl-CoA; Dihydroxyacetone phosphate; Glycerol 3-phosphate; Heneicosanoyl-CoA; Hydrogen Ion; Isononadecanoyl-CoA; LPA(10:0/0:0); NAD; NADH; PA(10:0/21:0); Phosphate; TG(10:0/21:0/i-19:0); Water

## Description
A triglyceride (TG, triacylglycerol, TAG, or triacylglyceride) is an ester derived from glycerol and three fatty acids. Triglycerides are the main constituents of body fat in humans and other animals, as well as vegetable fat. They are also present in the blood to enable the bidirectional transference of adipose fat and blood glucose from the liver, and are a major component of human skin oils (Wikipedia). De novo biosynthesis of triglycerides is also known as the phosphatidic acid pathway, and it is mainly associated with the liver and adipose tissue. All membrane-localized enzymes are coloured dark green in the image. First, dihydroxyacetone phosphate (or glycerone phosphate) from glycolysis is used by the cytosolic enzyme glycerol-3-phosphate dehydrogenase [NAD(+)] to synthesize sn-glycerol 3-phosphate. Second, the mitochondrial outer membrane enzyme glycerol-3-phosphate acyltransferase esterifies an acyl-group to the sn-1 position of sn-glycerol 3-phosphate to form 1-acyl-sn-glycerol 3-phosphate (lysophosphatidic acid or LPA). The next three steps are localized to the endoplasmic reticulum membrane. The enzyme 1-acyl-sn-glycerol-3-phosphate acyltransferase converts LPA into phosphatidic acid (1,2-diacyl-sn-glycerol 3-phosphate) by esterifying an acyl-group to the sn-2 position of the glycerol backbone. Next, magnesium-dependent phosphatidate phosphatase catalyzes the conversion of phosphatidic acid into diacylglycerol. Last, the enzyme diacylglycerol O-acyltransferase synthesizes triacylglycerol from diacylglycerol and a fatty acyl-CoA.

Pathway: De Novo Triacylglycerol Biosynthesis TG(10:0/21:0/i-19:0) (SMP0105026, PW106067)